Plant polysaccharide degradation in Clostridium citroniae WAL-17108
Subsystem of AGORA 1.03 Clostridium citroniae WAL-17108, a genome-scale metabolic model of Clostridium citroniae WAL-17108. It holds 7 reactions and 18 genes.

reaction | equation | compartment | EC | gene rule | PMID
arabinotriose arabinosidase | Arabinotriose + 2 Water → 3 L-arabinose | extracellular space | - | g.27477.CDS.3531 | -
Alpha-galactosidase (EC 3.2.1.22) | Water + mannotriose (beta-1,4) ⇌ D-Galactose + Melibiose | cytosol | - | g.27477.CDS.3825 or g.27477.CDS.843 or g.27477.CDS.4168 or g.27477.CDS.6200 or g.27477.CDS.930 or g.27477.CDS.4630 or g.27477.CDS.2353 | -
a-galactosidase (stachyose) | Water + Stachyose ⇌ D-Galactose + Raffinose | cytosol | - | g.27477.CDS.4630 or g.27477.CDS.930 or g.27477.CDS.2353 or g.27477.CDS.6200 or g.27477.CDS.3825 or g.27477.CDS.843 or g.27477.CDS.4168 | -
Raffinose galactohydrolase | Water + Raffinose → D-Galactose + Sucrose | cytosol | 3.2.1, 3.2.1.22 | g.27477.CDS.4630 or g.27477.CDS.2353 or g.27477.CDS.930 or g.27477.CDS.3825 or g.27477.CDS.843 or g.27477.CDS.4168 or g.27477.CDS.6200 | -
sucrose hydrolyzing enzyme | Water + Sucrose → D-Fructose + D-glucose | cytosol | 2.4.1.10, 2.4.1.4, 2.4.1.9 | g.27477.CDS.1447 or g.27477.CDS.57 | -
raffinose hydrolyzing enzyme | Water + Raffinose → D-Fructose + Melibiose | cytosol | 3.2.1.26 | g.27477.CDS.198 or g.27477.CDS.299 or g.27477.CDS.1417 or g.27477.CDS.4718 or g.27477.CDS.1684 or g.27477.CDS.5506 or g.27477.CDS.320 or g.27477.CDS.2702 | -
a-galactosidase (melibiose) | Water + Melibiose → D-Galactose + D-glucose | cytosol | 3.2.1.22 | g.27477.CDS.843 or g.27477.CDS.3825 or g.27477.CDS.4168 or g.27477.CDS.6200 or g.27477.CDS.4630 or g.27477.CDS.2353 or g.27477.CDS.930 | -